# Methane metabolism - Enterobacter sp. HK169
KEGG pathway enhk00680
Organism: Enterobacter sp. HK169 (Prokaryotes > Bacteria > Enterobacteria > Enterobacter)
Genes are placed on KEGG's reference pathway by orthology. The organism may not use every step.
Only part of this genome's gene assignments is listed here.
Class: Metabolism > Energy metabolism

[Serine biosynthesis, glycerate-3P => serine (module M00020, partly present)]
(1) 3-Phospho-D-glycerate => 3-Phosphonooxypyruvate. Reaction R01513.
(2) 3-Phosphonooxypyruvate => O-Phospho-L-serine. O-Phospho-L-serine + 2-Oxoglutarate <=> 3-Phosphonooxypyruvate + L-Glutamate (R04173, EC 2.6.1.52). Catalysed by phosphoserine aminotransferase: serC (EnteroDNA1_04205).
(3) O-Phospho-L-serine => L-Serine. O-Phospho-L-serine + H2O <=> L-Serine + Orthophosphate (R00582, EC 3.1.3.3). Catalysed by phosphoserine phosphatase: serB (EnteroDNA1_03408).

[Formaldehyde assimilation, xylulose monophosphate pathway (module M00344, partly present)]
(1) Formaldehyde => Glycerone. Reaction R01440.
(2) Glycerone => Glycerone phosphate. Reaction R01011.
(3) Glycerone phosphate <=> D-Fructose 1,6-bisphosphate. D-Fructose 1,6-bisphosphate <=> Glycerone phosphate + D-Glyceraldehyde 3-phosphate (R01068, EC 4.1.2.13). Catalysed by fructose-bisphosphate aldolase, class II: fbaA_1 (EnteroDNA1_02024), fbaA_2 (EnteroDNA1_03110); fructose-bisphosphate aldolase, class I: fbaB (EnteroDNA1_01334).
(4) D-Fructose 1,6-bisphosphate => D-Fructose 6-phosphate. D-Fructose 1,6-bisphosphate + H2O <=> D-Fructose 6-phosphate + Orthophosphate (R00762, EC 3.1.3.11). Catalysed by fructose-1,6-bisphosphatase II: glpX (EnteroDNA1_02672); fructose-1,6-bisphosphatase I: fbp (EnteroDNA1_03229).

[Further reactions]
* Glycine => L-Serine. 5,10-Methylenetetrahydrofolate + Glycine + H2O <=> Tetrahydrofolate + L-Serine (R00945, EC 2.1.2.1). Catalysed by glycine hydroxymethyltransferase: glyA (EnteroDNA1_01673).
* 2-Phospho-D-glycerate <=> Phosphoenolpyruvate. 2-Phospho-D-glycerate <=> Phosphoenolpyruvate + H2O (R00658, EC 4.2.1.11). Catalysed by enolase 1/2/3: eno (EnteroDNA1_01917).
* Phosphoenolpyruvate => Oxaloacetate. Orthophosphate + Oxaloacetate <=> H2O + Phosphoenolpyruvate + CO2 (R00345, EC 4.1.1.31). Catalysed by phosphoenolpyruvate carboxylase: ppc (EnteroDNA1_02652).
* Oxaloacetate => (S)-Malate. (S)-Malate + NAD+ <=> Oxaloacetate + NADH + H+ (R00342, EC 1.1.1.37). Catalysed by malate dehydrogenase: mdh (EnteroDNA1_02310).
* Acetate <=> Acetyl phosphate. ATP + Acetate <=> ADP + Acetyl phosphate (R00315, EC 2.7.2.1). Catalysed by acetate kinase: ackA (EnteroDNA1_01477).
* Acetyl phosphate <=> Acetyl-CoA. Acetyl-CoA + Orthophosphate <=> CoA + Acetyl phosphate (R00230, EC 2.3.1.8). Catalysed by phosphate acetyltransferase: pta (EnteroDNA1_01478).
* Acetate <=> Acetyl-CoA. ATP + Acetate + CoA <=> AMP + Diphosphate + Acetyl-CoA (R00235, EC 6.2.1.1). Catalysed by acetyl-CoA synthetase: acs (EnteroDNA1_03102).
* (2R)-3-Sulfolactate => 3-Sulfopyruvate. (2R)-3-Sulfolactate + NAD+ <=> 3-Sulfopyruvate + NADH + H+ (R07136, EC 1.1.1.37). Catalysed by malate dehydrogenase: mdh.
* D-Fructose 6-phosphate => D-Fructose 1,6-bisphosphate. ATP + D-Fructose 6-phosphate <=> ADP + D-Fructose 1,6-bisphosphate (R00756, EC 2.7.1.11). Catalysed by 6-phosphofructokinase 1: pfkA (EnteroDNA1_02680); 6-phosphofructokinase 2: pfkB (EnteroDNA1_00239).
* L-Serine => 5,10-Methylenetetrahydromethanopterin. L-Serine + 5,6,7,8-Tetrahydromethanopterin <=> 5,10-Methylenetetrahydromethanopterin + Glycine + H2O (R09099, EC 2.1.2.1). Catalysed by glycine hydroxymethyltransferase: glyA.
* 2-Phospho-D-glycerate <=> 3-Phospho-D-glycerate (R01518, EC 5.4.2.11, 5.4.2.12). Catalysed by 2,3-bisphosphoglycerate-dependent phosphoglycerate mutase: gpmA (EnteroDNA1_04040); 2,3-bisphosphoglycerate-independent phosphoglycerate mutase: gpmI (EnteroDNA1_02906); 2,3-bisphosphoglycerate-dependent phosphoglycerate mutase: pspB_2 (EnteroDNA1_03417).
* Formate => CO2. Formate + NAD+ <=> H+ + CO2 + NADH (R00519, EC 1.17.1.9). Catalysed by formate dehydrogenase major subunit: fdoG_2 (EnteroDNA1_02704); formate dehydrogenase iron-sulfur subunit: fdoH (EnteroDNA1_02705); formate dehydrogenase subunit gamma: fdoI (EnteroDNA1_02706).
* CO2 => Formate. CO2 + Hydrogen <=> Formate (R12754, EC 1.17.98.5). Catalysed by formate dehydrogenase (hydrogenase) / hydrogen-dependent carbon dioxide reductase: fdhF_1 (EnteroDNA1_00276), fdhF_2 (EnteroDNA1_03106).
* Pyruvate => Phosphoenolpyruvate. ATP + Pyruvate + H2O <=> AMP + Phosphoenolpyruvate + Orthophosphate (R00199, EC 2.7.9.2). Catalysed by pyruvate, water dikinase: ppsA (EnteroDNA1_00269).
* S-(Hydroxymethyl)glutathione => S-Formylglutathione. S-(Hydroxymethyl)glutathione + NAD+ <=> S-Formylglutathione + NADH + H+ (R06983, EC 1.1.1.284). Catalysed by S-(hydroxymethyl)glutathione dehydrogenase / alcohol dehydrogenase: frmA (EnteroDNA1_00554).
* S-Formylglutathione => Formate. S-Formylglutathione + H2O <=> Formate + Glutathione (R00527, EC 3.1.2.12). Catalysed by S-formylglutathione hydrolase: yeiG (EnteroDNA1_01390).
